Path2Models BMID000000141616: Ascorbate and aldarate metabolism
Organism: Flavobacterium psychrophilum (strain JIP02/86 / ATCC 49511)
3 reactions and 3 genes.
The model assigns no subsystems; reactions are grouped by the KEGG pathway of their KEGG reaction, so a group may be only a fragment of its pathway. Arrows are two-way because the pipeline did not curate directions.

- H2O + NADP(+) + 2,5-dioxopentanoate <-> 2 H(+) + 2-oxoglutarate + NADPH in the intracellular. 2,5-dioxopentanoate:NADP+ 5-oxidoreductase (EC 1.2.1.-, 1.2.1.26, 1.2.1.3), encoded by FP0888 or FP2325.
- H2O + UDP-D-glucose(2-) + 2 NAD(+) <-> 3 H(+) + 2 NADH(2-) + UDP-alpha-D-glucuronate(3-) in the intracellular. UDP-glucose:NAD+ 6-oxidoreductase (EC 1.1.1.22), encoded by FP1295.
- 3 H(+) + NADH(2-) + D-glucarate <-> D-glucurono-6,3-lactone + 2 H2O + NAD(+) in the intracellular. D-Glucuronolactone:NAD+ oxidoreductase (EC 1.2.1.3), encoded by FP0888 or FP2325.